A KEGG organism pathway
Organism: Pseudomonas mandelii (Prokaryotes > Bacteria > other Gammaproteobacteria > Pseudomonas) (part 2 of 3)
Genes are placed on KEGG's reference pathway by orthology. The organism may not use every step.

[Reaction sequence 18 (genes listed for only part of it)]
4) (2S,4S)-4-Hydroxy-2,3,4,5-tetrahydrodipicolinate <=> 2,3,4,5-Tetrahydrodipicolinate. 2,3,4,5-Tetrahydrodipicolinate + NAD+ + H2O <=> (2S,4S)-4-Hydroxy-2,3,4,5-tetrahydrodipicolinate + NADH + H+ (R04198, EC 1.17.1.8). Catalysed by 4-hydroxy-tetrahydrodipicolinate reductase: dapB (OU5_2645). Alternatively: 2,3,4,5-Tetrahydrodipicolinate + NADP+ + H2O <=> (2S,4S)-4-Hydroxy-2,3,4,5-tetrahydrodipicolinate + NADPH + H+ (R04199, EC 1.17.1.8). Catalysed by 4-hydroxy-tetrahydrodipicolinate reductase: dapB.
5) 2,3,4,5-Tetrahydrodipicolinate <=> LL-2,6-Diaminoheptanedioate. Reaction R07613. No gene is listed for this step.
6) LL-2,6-Diaminoheptanedioate <=> meso-2,6-Diaminoheptanedioate (R02735, EC 5.1.1.7). Catalysed by diaminopimelate epimerase: OU5_1365, dapF (OU5_3667).
7) meso-2,6-Diaminoheptanedioate <=> L-Lysine. meso-2,6-Diaminoheptanedioate <=> L-Lysine + CO2 (R00451, EC 4.1.1.20). Catalysed by diaminopimelate decarboxylase: lysA (OU5_3668).

[Reaction sequence 19 (genes listed for only part of it)]
1) Acetyl-CoA + Oxaloacetate <=> Citrate. Citrate + CoA <=> Acetyl-CoA + H2O + Oxaloacetate (R00351, EC 2.3.3.1, 2.3.3.5). Catalysed by citrate synthase: gltA (OU5_5226); 2-methylcitrate synthase: OU5_5387.
2) Citrate <=> cis-Aconitate. Citrate <=> cis-Aconitate + H2O (R01325, EC 4.2.1.3). Catalysed by aconitate hydratase: OU5_5458; aconitate hydratase 2 / 2-methylisocitrate dehydratase: acnB (OU5_0723).
3) cis-Aconitate <=> Isocitrate. Isocitrate <=> cis-Aconitate + H2O (R01900, EC 4.2.1.3). Catalysed by aconitate hydratase: OU5_5458; aconitate hydratase 2 / 2-methylisocitrate dehydratase: acnB.
4) Isocitrate <=> Glyoxylate. Isocitrate <=> Succinate + Glyoxylate (R00479, EC 4.1.3.1). Catalysed by isocitrate/methylisocitrate lyase: OU5_1186.
5) Acetyl-CoA + Glyoxylate <=> (S)-Malate. (S)-Malate + CoA <=> Acetyl-CoA + H2O + Glyoxylate (R00472, EC 2.3.3.9). Catalysed by malate synthase: glcB (OU5_3993).
6) (S)-Malate <=> Oxaloacetate. Reaction R00342. No gene is listed for this step.

[Reaction sequence 20 (genes listed for only part of it)]
1) D-Glucose 1-phosphate <=> ADP-glucose. Reaction R00948. No gene is listed for this step.
2) ADP-glucose <=> Amylose. ADP-glucose + Amylose <=> ADP + Amylose (R02421, EC 2.4.1.21). Catalysed by starch synthase: glgA (OU5_0579).
3) Amylose <=> Starch (R02110, EC 2.4.1.18). Catalysed by 1,4-alpha-glucan branching enzyme: glgB (OU5_0594).
4) Starch <=> Maltodextrin. Starch + n H2O <=> (n+1) Maltodextrin (R11261, EC 3.2.1.68). Catalysed by isoamylase: OU5_0584.
5) Maltodextrin <=> 1-alpha-D-[(1->4)-alpha-D-Glucosyl](n-1)-alpha-D-glucopyranoside (R01824, EC 5.4.99.15). Catalysed by (1->4)-alpha-D-glucan 1-alpha-D-glucosylmutase: OU5_0582.
6) 1-alpha-D-[(1->4)-alpha-D-Glucosyl](n-1)-alpha-D-glucopyranoside <=> alpha,alpha-Trehalose. 1-alpha-D-[(1->4)-alpha-D-Glucosyl](n-1)-alpha-D-glucopyranoside + H2O <=> alpha,alpha-Trehalose + Maltodextrin (R11256, EC 3.2.1.141). Catalysed by maltooligosyltrehalose trehalohydrolase: OU5_0580.

[Reaction sequence 21 (genes listed for only part of it)]
1) Ammonia <=> L-Glutamine. ATP + L-Glutamate + Ammonia <=> ADP + Orthophosphate + L-Glutamine (R00253, EC 6.3.1.2). Catalysed by glutamine synthetase: OU5_0400, OU5_0498, OU5_1115, OU5_1963, OU5_3120, OU5_3759, OU5_3760, OU5_5035, OU5_5870, OU5_5943.
2) L-Glutamine <=> Carbamoyl phosphate. 2 ATP + L-Glutamine + HCO3- + H2O <=> 2 ADP + Orthophosphate + L-Glutamate + Carbamoyl phosphate (R00575, EC 6.3.5.5). Catalysed by carbamoyl-phosphate synthase large subunit: OU5_2643; carbamoyl-phosphate synthase small subunit: OU5_2644.
3) Carbamoyl phosphate <=> L-Citrulline. Carbamoyl phosphate + L-Ornithine <=> Orthophosphate + L-Citrulline (R01398, EC 2.1.3.3). Catalysed by ornithine carbamoyltransferase: OU5_4758, OU5_4897.
4) L-Citrulline <=> N-(L-Arginino)succinate. ATP + L-Citrulline + L-Aspartate <=> AMP + Diphosphate + N-(L-Arginino)succinate (R01954, EC 6.3.4.5). Catalysed by argininosuccinate synthase: argG (OU5_4770).
5) N-(L-Arginino)succinate <=> L-Arginine. N-(L-Arginino)succinate <=> Fumarate + L-Arginine (R01086, EC 4.3.2.1). Catalysed by argininosuccinate lyase: argH1 (OU5_0519), argH2 (OU5_3677).
6) L-Arginine <=> CO2 + Ammonia. Reaction R13308. No gene is listed for this step.

[Reaction sequence 22]
1) Dimethylallyl diphosphate + Isopentenyl diphosphate <=> Geranyl diphosphate. Dimethylallyl diphosphate + Isopentenyl diphosphate <=> Diphosphate + Geranyl diphosphate (R01658, EC 2.5.1.1). Catalysed by geranylgeranyl diphosphate synthase, type II: OU5_4173.
2) Geranyl diphosphate + Isopentenyl diphosphate <=> trans,trans-Farnesyl diphosphate. Geranyl diphosphate + Isopentenyl diphosphate <=> Diphosphate + trans,trans-Farnesyl diphosphate (R02003, EC 2.5.1.10). Catalysed by geranylgeranyl diphosphate synthase, type II: OU5_4173.
3) trans,trans-Farnesyl diphosphate + Isopentenyl diphosphate <=> Geranylgeranyl diphosphate. trans,trans-Farnesyl diphosphate + Isopentenyl diphosphate <=> Diphosphate + Geranylgeranyl diphosphate (R02061, EC 2.5.1.29). Catalysed by geranylgeranyl diphosphate synthase, type II: OU5_4173.

[Further reactions]
* 3-Oxo-OPC8-CoA <=> OPC6-CoA. OPC6-CoA + Acetyl-CoA <=> CoA + 3-Oxo-OPC8-CoA (R07891, EC 2.3.1.16). Catalysed by acetyl-CoA acyltransferase: OU5_1739, fadA (OU5_5471).
* 3-Oxo-OPC6-CoA <=> OPC4-CoA. OPC4-CoA + Acetyl-CoA <=> CoA + 3-Oxo-OPC6-CoA (R07895, EC 2.3.1.16). Catalysed by acetyl-CoA acyltransferase: OU5_1739, fadA.
* 3-Oxo-OPC4-CoA <=> (+)-7-Isojasmonic acid CoA. (+)-7-Isojasmonic acid CoA + Acetyl-CoA <=> CoA + 3-Oxo-OPC4-CoA (R07899, EC 2.3.1.16). Catalysed by acetyl-CoA acyltransferase: OU5_1739, fadA.
* Acetyl-CoA <=> Acetoacetyl-CoA. 2 Acetyl-CoA <=> CoA + Acetoacetyl-CoA (R00238, EC 2.3.1.16, 2.3.1.9). Catalysed by acetyl-CoA C-acetyltransferase: phbA (OU5_0379), OU5_0533, OU5_1384, OU5_2796, OU5_5359, OU5_5888; acetyl-CoA acyltransferase: OU5_1739, fadA.
* trans-Anhydromevalonate 5-phosphate <=> Isopentenyl phosphate. trans-Anhydromevalonate 5-phosphate <=> Isopentenyl phosphate + CO2 (R12895, EC 4.1.1.126). Catalysed by flavin prenyltransferase: ubiX.
* 1,4-Dihydroxy-2-naphthoyl-CoA <=> 1,4-Dihydroxy-2-naphthoate. 1,4-Dihydroxy-2-naphthoyl-CoA + H2O <=> 1,4-Dihydroxy-2-naphthoate + CoA (R07262, EC 3.1.2.28). Catalysed by 1,4-dihydroxy-2-naphthoyl-CoA hydrolase: OU5_5091.
* 2-Phosphoglycolate <=> Glycolate. 2-Phosphoglycolate + H2O <=> Glycolate + Orthophosphate (R01334, EC 3.1.3.18). Catalysed by phosphoglycolate phosphatase: OU5_1808, OU5_3356, OU5_4057.
* Glycolate + Oxygen <=> Glyoxylate + Hydrogen peroxide (R00475, EC 1.1.3.15). Catalysed by glycolate dehydrogenase FAD-linked subunit: OU5_1096; glycolate dehydrogenase FAD-binding subunit: OU5_1097; glycolate dehydrogenase iron-sulfur subunit: OU5_1098.
* Hydrogen peroxide <=> Oxygen. 2 Hydrogen peroxide <=> Oxygen + 2 H2O (R00009, EC 1.11.1.6). Catalysed by catalase: OU5_0854, OU5_1245, OU5_3382, OU5_4124, OU5_4298.
* Glycine <=> L-Serine. 5,10-Methylenetetrahydrofolate + Glycine + H2O <=> Tetrahydrofolate + L-Serine (R00945, EC 2.1.2.1). Catalysed by glycine hydroxymethyltransferase: glyA3 (OU5_3969), glyA1 (OU5_4308).
* Hydroxypyruvate <=> D-Glycerate. D-Glycerate + NAD+ <=> Hydroxypyruvate + NADH + H+ (R01388, EC 1.1.1.29, 1.1.1.81). Catalysed by glycerate dehydrogenase: OU5_4485; glyoxylate/hydroxypyruvate/2-ketogluconate reductase: OU5_2469.
* Hydroxypyruvate <=> D-Glycerate. D-Glycerate + NADP+ <=> Hydroxypyruvate + NADPH + H+ (R01392, EC 1.1.1.79, 1.1.1.81). Catalysed by glyoxylate/hydroxypyruvate/2-ketogluconate reductase: OU5_2469.
* Glycine <=> Ammonia. Glycine + Tetrahydrofolate + NAD+ <=> 5,10-Methylenetetrahydrofolate + Ammonia + CO2 + NADH + H+ (R01221, EC 1.4.1.27). Catalysed by glycine cleavage system P protein (glycine dehydrogenase): gcvP2 (OU5_3732), gcvP1 (OU5_4892); dihydrolipoyl dehydrogenase: OU5_3487, lpdA (OU5_5233), OU5_6088; glycine cleavage system T protein (aminomethyltransferase): OU5_3729, OU5_4890; glycine cleavage system H protein: OU5_3730, OU5_4893.
* Demethylmenaquinol <=> Menaquinol. Demethylmenaquinol + S-Adenosyl-L-methionine <=> Menaquinol + S-Adenosyl-L-homocysteine (R09736, EC 2.1.1.163). Catalysed by demethylmenaquinone methyltransferase / 2-methoxy-6-polyprenyl-1,4-benzoquinol methylase: ubiE.
* 3,4-Dihydroxy-L-phenylalanine <=> 4,5-seco-Dopa. 3,4-Dihydroxy-L-phenylalanine + Oxygen <=> 4,5-seco-Dopa (R08836, EC 1.13.11.-). Catalysed by 4,5-DOPA dioxygenase extradiol: OU5_1538.
* D-Fructose 6-phosphate <=> D-Mannose 6-phosphate. D-Mannose 6-phosphate <=> D-Fructose 6-phosphate (R00772, EC 5.3.1.8). Catalysed by mannose-1-phosphate guanylyltransferase / mannose-6-phosphate isomerase: OU5_2458, OU5_3476.
* D-Mannose 6-phosphate <=> D-Mannose 1-phosphate (R01818, EC 5.4.2.8). Catalysed by phosphomannomutase / phosphoglucomutase: OU5_3610.
* D-Mannose 1-phosphate <=> GDP-mannose. GTP + D-Mannose 1-phosphate <=> Diphosphate + GDP-mannose (R00885, EC 2.7.7.13). Catalysed by mannose-1-phosphate guanylyltransferase / mannose-6-phosphate isomerase: OU5_2458, OU5_3476.
* L-Galactose <=> L-Galactono-1,4-lactone. L-Galactose + NAD+ <=> L-Galactono-1,4-lactone + NADH + H+ (R07675, EC 1.1.1.122). Catalysed by D-threo-aldose 1-dehydrogenase: OU5_6061.
* Anthraniloyl-CoA <=> 2-Methylquinolin-4-ol. Anthraniloyl-CoA + 2 Malonyl-CoA <=> 2-Methylquinolin-4-ol + 3 CO2 + 3 CoA (R12049, EC 2.3.1.-). Catalysed by acyl carrier protein: OU5_1800, OU5_3026, OU5_3027.
* Indoleglycerol phosphate <=> Indole. Indoleglycerol phosphate <=> Indole + D-Glyceraldehyde 3-phosphate (R02340, EC 4.2.1.20). Catalysed by tryptophan synthase alpha chain: trpA; tryptophan synthase beta chain: trpB.
* L-Methionine <=> S-Adenosyl-L-methionine. Orthophosphate + Diphosphate + S-Adenosyl-L-methionine <=> ATP + L-Methionine + H2O (R00177, EC 2.5.1.6). Catalysed by S-adenosylmethionine synthetase: metK (OU5_3908).
* L-4-Hydroxyphenylglycine + L-Arginine + L-Serine <=> Nocardicin G. 5 ATP + 3 L-4-Hydroxyphenylglycine + L-Arginine + L-Serine + H2O <=> 5 AMP + 5 Diphosphate + Nocardicin G + L-4-Hydroxyphenylglycyl-L-arginine (R10880). Catalysed by MbtH protein: OU5_1480.
* N6-Hydroxy-L-lysine <=> N6-Acetyl-N6-hydroxy-L-lysine. Acetyl-CoA + N6-Hydroxy-L-lysine <=> CoA + N6-Acetyl-N6-hydroxy-L-lysine (R03168, EC 2.3.1.102). Catalysed by acetyl CoA:N6-hydroxylysine acetyl transferase: OU5_1492.
* Siroheme <=> 12,18-Didecarboxysiroheme. Siroheme <=> 12,18-Didecarboxysiroheme + 2 CO2 (R12000, EC 4.1.1.111). Catalysed by siroheme decarboxylase: nirD (OU5_0461), nirL (OU5_0462), nirG (OU5_0463), nirH (OU5_0464), OU5_P0211, nirL (OU5_P0212), nirG (OU5_P0213), OU5_P0214.
* L-Arogenate <=> L-Phenylalanine. L-Arogenate <=> L-Phenylalanine + H2O + CO2 (R00691, EC 4.2.1.51, 4.2.1.91). Catalysed by cyclohexadienyl dehydratase: OU5_5582; chorismate mutase / prephenate dehydratase: pheA.
* 3-Dehydroshikimate <=> 3,4-Dihydroxybenzoate. 3-Dehydroshikimate <=> 3,4-Dihydroxybenzoate + H2O (R01627, EC 4.2.1.118). Catalysed by 3-dehydroshikimate dehydratase: OU5_4275.
* L-Glutamate + L-Cysteine => gamma-L-Glutamyl-L-cysteine. ATP + L-Glutamate + L-Cysteine <=> ADP + Orthophosphate + gamma-L-Glutamyl-L-cysteine (R00894, EC 6.3.2.2). Catalysed by glutamate---cysteine ligase: gshA (OU5_3228).
* trans,trans-Farnesyl diphosphate <=> di-trans,poly-cis-Undecaprenyl diphosphate. trans,trans-Farnesyl diphosphate + 8 Isopentenyl diphosphate <=> di-trans,poly-cis-Undecaprenyl diphosphate + 8 Diphosphate (R06447, EC 2.5.1.31). Catalysed by undecaprenyl diphosphate synthase: OU5_2294.
* trans,trans-Farnesyl diphosphate <=> all-trans-Octaprenyl diphosphate. trans,trans-Farnesyl diphosphate + 5 Isopentenyl diphosphate <=> all-trans-Octaprenyl diphosphate + 5 Diphosphate (R09248, EC 2.5.1.90). Catalysed by octaprenyl-diphosphate synthase: OU5_4325.
* Acyl-carrier protein + Malonyl-CoA <=> Malonyl-[acyl-carrier protein]. Malonyl-CoA + Acyl-carrier protein <=> CoA + Malonyl-[acyl-carrier protein] (R01626, EC 2.3.1.39). Catalysed by [acyl-carrier-protein] S-malonyltransferase: OU5_1802.
* Acetyl-CoA <=> Malonyl-CoA. ATP + Acetyl-CoA + HCO3- <=> ADP + Orthophosphate + Malonyl-CoA (R00742, EC 6.4.1.2). Catalysed by acetyl-CoA carboxylase, biotin carboxylase subunit: accC (OU5_0961), OU5_2834; acetyl-CoA carboxylase carboxyl transferase subunit alpha: accA (OU5_2282); acetyl-CoA carboxylase carboxyl transferase subunit beta: accD (OU5_5633); acetyl-CoA carboxylase biotin carboxyl carrier protein: OU5_0962, OU5_2833.
* Acetaldehyde <=> Acetate. Acetaldehyde + NAD+ + H2O <=> Acetate + NADH + H+ (R00710, EC 1.2.1.3). Catalysed by aldehyde dehydrogenase (NAD+): OU5_0013, OU5_1974, OU5_6057.
* Acetate <=> Acetyl-CoA. ATP + Acetate + CoA <=> AMP + Diphosphate + Acetyl-CoA (R00235, EC 6.2.1.1). Catalysed by acetyl-CoA synthetase: OU5_0224, OU5_0535, OU5_4372, OU5_4990.
* Propanoyl-CoA + Acetyl-CoA <=> 2-Methylacetoacetyl-CoA. Propanoyl-CoA + Acetyl-CoA <=> CoA + 2-Methylacetoacetyl-CoA (R00927, EC 2.3.1.16). Catalysed by acetyl-CoA acyltransferase: OU5_1739, fadA.
* cis-beta-D-Glucosyl-2-hydroxycinnamate <=> cis-2-Hydroxycinnamate. cis-beta-D-Glucosyl-2-hydroxycinnamate + H2O <=> cis-2-Hydroxycinnamate + D-Glucose (R04998, EC 3.2.1.21). Catalysed by beta-glucosidase: OU5_2120.
* Acetaldehyde <=> Acetate. Acetaldehyde + NADP+ + H2O <=> Acetate + NADPH + H+ (R00711, EC 1.2.1.-). Catalysed by aldehyde dehydrogenase: OU5_0002, OU5_4190, OU5_6119.
* Malonyl-CoA <=> Dodecanoyl-[acyl-carrier protein]. Malonyl-CoA + Acetyl-CoA <=> Dodecanoyl-[acyl-carrier protein] (R11671). Catalysed by 3-oxoacyl-[acyl-carrier protein] reductase: OU5_0410, OU5_1801, OU5_2748, OU5_2797, fabG (OU5_3041), fabG (OU5_3235), OU5_4615, OU5_4782, OU5_5199, OU5_5375, OU5_5971, OU5_6044; enoyl-[acyl-carrier protein] reductase I: OU5_0684; [acyl-carrier-protein] S-malonyltransferase: OU5_1802.
* 4-Hydroxybenzoyl-CoA <=> 4-Hydroxybenzoate. 4-Hydroxybenzoyl-CoA + H2O <=> 4-Hydroxybenzoate + CoA (R01301, EC 3.1.2.23). Catalysed by 4-hydroxybenzoyl-CoA thioesterase: OU5_4878.
* L-Aspartate <=> Oxaloacetate. L-Aspartate + 2-Oxoglutarate <=> Oxaloacetate + L-Glutamate (R00355, EC 2.6.1.1). Catalysed by aspartate aminotransferase: OU5_5114.
* Oxaloacetate <=> Phosphoenolpyruvate. ATP + Oxaloacetate <=> ADP + Phosphoenolpyruvate + CO2 (R00341, EC 4.1.1.49). Catalysed by phosphoenolpyruvate carboxykinase (ATP): pckA (OU5_3216).
* Pyruvate <=> Phosphoenolpyruvate. ATP + Pyruvate + H2O <=> AMP + Phosphoenolpyruvate + Orthophosphate (R00199, EC 2.7.9.2). Catalysed by pyruvate, water dikinase: pes (OU5_0233), OU5_5396.
* Pyruvate <=> Phosphoenolpyruvate. ATP + Pyruvate <=> ADP + Phosphoenolpyruvate (R00200, EC 2.7.1.40). Catalysed by pyruvate kinase: pyk (OU5_4836), OU5_5207.
* Pyruvate <=> Acetyl-CoA. Pyruvate + CoA + NAD+ <=> Acetyl-CoA + CO2 + NADH + H+ (R00209, EC 1.2.1.104). Catalysed by pyruvate dehydrogenase E1 component subunit alpha: OU5_0225; pyruvate dehydrogenase E1 component subunit beta: OU5_0226; pyruvate dehydrogenase E1 component: aceE1 (OU5_2996); dihydrolipoyl dehydrogenase: OU5_3487, lpdA, OU5_6088; pyruvate dehydrogenase E2 component (dihydrolipoyllysine-residue acetyltransferase): OU5_0227, OU5_2997.
* 4-Coumarate <=> 4-Hydroxystyrene. 4-Coumarate <=> 4-Hydroxystyrene + CO2 (R02952, EC 4.1.1.102). Catalysed by flavin prenyltransferase: ubiX.
* Sinapyl alcohol <=> Syringyl lignin (R03919, EC 1.11.1.21). Catalysed by catalase-peroxidase: katG (OU5_5972).
* Dopamine <=> 3,4-Dihydroxyphenylacetaldehyde. Dopamine + H2O + Oxygen <=> 3,4-Dihydroxyphenylacetaldehyde + Ammonia + Hydrogen peroxide (R04300, EC 1.4.3.4). Catalysed by monoamine oxidase: OU5_3891.
* L-Tyrosine <=> 3-(4-Hydroxyphenyl)pyruvate. L-Tyrosine + 2-Oxoglutarate <=> 3-(4-Hydroxyphenyl)pyruvate + L-Glutamate (R00734, EC 2.6.1.1, 2.6.1.57, 2.6.1.9). Catalysed by aspartate aminotransferase: OU5_5114; histidinol-phosphate aminotransferase: hisC2, hisC1; aromatic-amino-acid transaminase: OU5_5612.
* Coniferyl alcohol <=> Guaiacyl lignin (R02596, EC 1.11.1.21). Catalysed by catalase-peroxidase: katG.
* 4-Coumaryl alcohol <=> p-Hydroxyphenyl lignin (R04007, EC 1.11.1.21). Catalysed by catalase-peroxidase: katG.
* Dimethylallyl diphosphate <=> tRNA containing 6-isopentenyladenosine. Dimethylallyl diphosphate + tRNA adenine <=> Diphosphate + tRNA containing 6-isopentenyladenosine (R01122, EC 2.5.1.75). Catalysed by tRNA dimethylallyltransferase: miaA (OU5_2934).
* Dimethylallyl diphosphate <=> 1-Hydroxy-2-methyl-2-butenyl 4-diphosphate. Dimethylallyl diphosphate + 2 Oxidized ferredoxin + H2O <=> 1-Hydroxy-2-methyl-2-butenyl 4-diphosphate + 2 Reduced ferredoxin + 2 H+ (R08210, EC 1.17.7.4). Catalysed by 4-hydroxy-3-methylbut-2-en-1-yl diphosphate reductase: ispH.
* Menaquinone <=> Menaquinol. Menaquinone + H+ + NADH <=> Menaquinol + NAD+ (R02964, EC 1.6.5.2). Catalysed by NAD(P)H dehydrogenase (quinone): OU5_1973, OU5_2742; NAD(P)H dehydrogenase (quinone): OU5_5064, OU5_5771; NAD(P)H dehydrogenase (quinone): OU5_0124.
* 2,3-Dihydroxybenzoate <=> Enterochelin. 6 ATP + 3 2,3-Dihydroxybenzoate + 3 L-Serine <=> Enterochelin + 6 AMP + 6 Diphosphate (R07644, EC 6.3.2.14). Catalysed by enterobactin synthetase component D / holo-[acyl-carrier protein] synthase: OU5_5050.
* Phylloquinol <=> Phylloquinone. Phylloquinone + NADH + H+ <=> Phylloquinol + NAD+ (R03816, EC 1.6.5.2). Catalysed by NAD(P)H dehydrogenase (quinone): OU5_1973, OU5_2742; NAD(P)H dehydrogenase (quinone): OU5_5064, OU5_5771; NAD(P)H dehydrogenase (quinone): OU5_0124.
* Diacetyl <=> (S)-Acetoin. Diacetyl + NADH + H+ <=> (S)-Acetoin + NAD+ (R09078, EC 1.1.1.304). Catalysed by meso-butanediol dehydrogenase / (S,S)-butanediol dehydrogenase / diacetyl reductase: OU5_1394.
* L-Valine <=> 3-Methyl-2-oxobutanoic acid. L-Valine + Pyruvate <=> 3-Methyl-2-oxobutanoic acid + L-Alanine (R01215, EC 2.6.1.66). Catalysed by alanine-synthesizing transaminase: OU5_1535.
* L-Valine <=> 3-Methyl-2-oxobutanoic acid. L-Valine + H2O + NAD+ <=> 3-Methyl-2-oxobutanoic acid + Ammonia + NADH + H+ (R01434, EC 1.4.1.9). Catalysed by leucine dehydrogenase: OU5_2486.
* L-Isoleucine <=> (S)-3-Methyl-2-oxopentanoic acid. L-Isoleucine + NAD+ + H2O <=> (S)-3-Methyl-2-oxopentanoic acid + Ammonia + NADH + H+ (R02196, EC 1.4.1.9). Catalysed by leucine dehydrogenase: OU5_2486.
* 2-Oxoglutarate <=> Succinyl-CoA. 2-Oxoglutarate + CoA + NAD+ <=> Succinyl-CoA + CO2 + NADH + H+ (R08549, EC 1.2.1.105). Catalysed by 2-oxoglutarate dehydrogenase E1 component: OU5_5231; dihydrolipoyl dehydrogenase: OU5_3487, lpdA, OU5_6088; 2-oxoglutarate dehydrogenase E2 component (dihydrolipoamide succinyltransferase): sucB (OU5_5232).
* L-Glutamate <=> 2-Oxoglutarate. 2 L-Glutamate + NADP+ <=> L-Glutamine + 2-Oxoglutarate + NADPH + H+ (R00114, EC 1.4.1.13). Catalysed by glutamate synthase (NADPH) large chain: OU5_3048; glutamate synthase (NADPH) small chain: OU5_3047.
* L-Glutamate <=> L-Glutamyl 5-phosphate. ATP + L-Glutamate <=> ADP + L-Glutamyl 5-phosphate (R00239, EC 2.7.2.11). Catalysed by glutamate 5-kinase: OU5_4329.
* L-Glutamate <=> N-Acetyl-L-glutamate. Acetyl-CoA + L-Glutamate <=> CoA + N-Acetyl-L-glutamate (R00259, EC 2.3.1.1). Catalysed by glutamate N-acetyltransferase / amino-acid N-acetyltransferase: argJ (OU5_4857); amino-acid N-acetyltransferase: OU5_3748.
* N-Acetyl-L-glutamate <=> N-Acetyl-L-glutamate 5-phosphate. ATP + N-Acetyl-L-glutamate <=> ADP + N-Acetyl-L-glutamate 5-phosphate (R02649, EC 2.7.2.8). Catalysed by acetylglutamate kinase: argB (OU5_3609).
* L-Glutamate + L-Aspartate 4-semialdehyde <=> 2-Oxoglutarate + L-2,4-Diaminobutanoate (R06977, EC 2.6.1.76). Catalysed by diaminobutyrate-2-oxoglutarate transaminase: OU5_1481.
* Uroporphyrinogen I <=> Coproporphyrinogen I. Uroporphyrinogen I <=> Coproporphyrinogen I + 4 CO2 (R04972, EC 4.1.1.37). Catalysed by uroporphyrinogen decarboxylase: hemE.
* Protoporphyrin <=> Magnesium protoporphyrin. ATP + Protoporphyrin + Magnesium cation + H2O <=> ADP + Orthophosphate + Magnesium protoporphyrin + 2 H+ (R03877, EC 6.6.1.1). Catalysed by magnesium chelatase subunit I: OU5_0087.
* Heme <=> Heme O. Heme + H2O + trans,trans-Farnesyl diphosphate <=> Heme O + Diphosphate (R07411, EC 2.5.1.141). Catalysed by heme o synthase: cyoE1 (OU5_3377), cyoE2 (OU5_4563).
* Heme O <=> Heme A. Heme O + H2O + 2 Acceptor <=> Heme A + 2 Reduced acceptor (R07412, EC 1.17.99.9). Catalysed by heme a synthase: OU5_3376.
* Heme <=> Biliverdin-IX-delta. Heme + 3 Reduced acceptor + 3 Oxygen <=> Biliverdin-IX-delta + CO + Fe2+ + 3 Acceptor + 3 H2O (R11816, EC 1.14.99.58). Catalysed by heme oxygenase (biliverdin-IX-beta and delta-forming): OU5_4783.
* 3-Phospho-D-glycerate <=> 3-Phospho-D-glyceroyl phosphate. ATP + 3-Phospho-D-glycerate <=> ADP + 3-Phospho-D-glyceroyl phosphate (R01512, EC 2.7.2.3). Catalysed by phosphoglycerate kinase: pgk (OU5_3913).
* 3-Phospho-D-glycerate <=> 3-Phosphonooxypyruvate. 3-Phospho-D-glycerate + NAD+ <=> 3-Phosphonooxypyruvate + NADH + H+ (R01513, EC 1.1.1.95). Catalysed by D-3-phosphoglycerate dehydrogenase / 2-oxoglutarate reductase: OU5_3777.
* Glycine <=> Hydrogen cyanide. Glycine + 2 Acceptor <=> Hydrogen cyanide + CO2 + 2 Reduced acceptor (R05704, EC 1.4.99.5). Catalysed by hydrogen cyanide synthase HcnA: OU5_6068; hydrogen cyanide synthase HcnB: OU5_6069; hydrogen cyanide synthase HcnC: OU5_6070.
* L-Serine <=> Pyruvate. L-Serine <=> Pyruvate + Ammonia (R00220, EC 4.3.1.17, 4.3.1.19). Catalysed by L-serine dehydratase: OU5_2481, OU5_3939, OU5_4891; threonine dehydratase: OU5_0294, OU5_3784, OU5_4499; L-serine/L-threonine ammonia-lyase: OU5_6030.
* L-Serine <=> O-Phospho-L-serine. O-Phospho-L-serine + H2O <=> L-Serine + Orthophosphate (R00582, EC 3.1.3.3). Catalysed by phosphoserine phosphatase: OU5_2953; phosphoserine / homoserine phosphotransferase: OU5_5380.
* O-Phospho-L-serine <=> 3-Phosphonooxypyruvate. O-Phospho-L-serine + 2-Oxoglutarate <=> 3-Phosphonooxypyruvate + L-Glutamate (R04173, EC 2.6.1.52). Catalysed by phosphoserine aminotransferase: OU5_1719.
* L-Serine <=> L-Cysteine. L-Serine + Hydrogen sulfide <=> L-Cysteine + H2O (R00891, EC 4.2.1.22). Catalysed by cystathionine beta-synthase: OU5_5248.
* L-Serine <=> L-Cystathionine. L-Serine + L-Homocysteine <=> L-Cystathionine + H2O (R01290, EC 4.2.1.22). Catalysed by cystathionine beta-synthase: OU5_5248.
* L-Cystathionine <=> L-Cysteine. L-Cystathionine + H2O <=> L-Cysteine + Ammonia + 2-Oxobutanoate (R01001, EC 4.4.1.1). Catalysed by cystathionine gamma-lyase: OU5_5249.
* L-Cystathionine <=> L-Homocysteine. L-Cystathionine + H2O <=> L-Homocysteine + Ammonia + Pyruvate (R01286, EC 4.4.1.13). Catalysed by cysteine-S-conjugate beta-lyase: uvs11 (OU5_0368).
* L-Homocysteine <=> L-Methionine. 5-Methyltetrahydrofolate + L-Homocysteine <=> Tetrahydrofolate + L-Methionine (R00946, EC 2.1.1.13). Catalysed by 5-methyltetrahydrofolate--homocysteine methyltransferase: OU5_0076.
* 2-(2'-Methylthio)ethylmalic acid <=> 3-(2'-Methylthio)ethylmalic acid (R08620, EC 4.2.1.170). Catalysed by 3-isopropylmalate/(R)-2-methylmalate dehydratase large subunit: leuC, OU5_5624.
* 2-Oxo-5-methylthiopentanoic acid <=> Homomethionine. 2-Oxo-5-methylthiopentanoic acid + L-Amino acid <=> Homomethionine + 2-Oxo acid (R08622, EC 2.6.1.-). Catalysed by branched-chain amino acid aminotransferase: OU5_6087.
* L-Homocysteine <=> L-Methionine. 5-Methyltetrahydropteroyltri-L-glutamate + L-Homocysteine <=> Tetrahydropteroyltri-L-glutamate + L-Methionine (R04405, EC 2.1.1.14). Catalysed by 5-methyltetrahydropteroyltriglutamate--homocysteine methyltransferase: OU5_4725.
* D-Glycerate <=> 2-Phospho-D-glycerate. D-Glycerate + ATP <=> 2-Phospho-D-glycerate + ADP (R08572, EC 2.7.1.165). Catalysed by glycerate 2-kinase: OU5_0569; glycerate 2-kinase: OU5_5208.
* 2-Phospho-D-glycerate <=> Phosphoenolpyruvate. 2-Phospho-D-glycerate <=> Phosphoenolpyruvate + H2O (R00658, EC 4.2.1.11). Catalysed by enolase 1/2/3: eno (OU5_2277).
* 2-Phospho-D-glycerate <=> 3-Phospho-D-glycerate (R01518, EC 5.4.2.12). Catalysed by 2,3-bisphosphoglycerate-independent phosphoglycerate mutase: gpmI (OU5_3130).
* Ammonia <=> Carbamoyl phosphate. ATP + Ammonia + HCO3- <=> ADP + Carbamoyl phosphate + H2O (R00150, EC 2.7.2.2). Catalysed by carbamate kinase: OU5_4896.
* Ammonia <=> L-Glutamine. L-Glutamine + H2O <=> L-Glutamate + Ammonia (R00256, EC 3.5.1.2, 3.5.1.38, 6.3.5.5). Catalysed by glutaminase: glsA (OU5_0811); carbamoyl-phosphate synthase large subunit: OU5_2643; carbamoyl-phosphate synthase small subunit: OU5_2644; glutamin-(asparagin-)ase: ansB (OU5_5665).
* L-Proline <=> (S)-1-Pyrroline-5-carboxylate. L-Proline + NAD+ <=> (S)-1-Pyrroline-5-carboxylate + NADH + H+ (R01248, EC 1.5.1.2). Catalysed by pyrroline-5-carboxylate reductase: OU5_3849, OU5_5960.
* L-Proline <=> (S)-1-Pyrroline-5-carboxylate. L-Proline + NADP+ <=> (S)-1-Pyrroline-5-carboxylate + NADPH + H+ (R01251, EC 1.5.1.2). Catalysed by pyrroline-5-carboxylate reductase: OU5_3849, OU5_5960.
* L-Proline <=> (S)-1-Pyrroline-5-carboxylate. L-Proline + Quinone <=> (S)-1-Pyrroline-5-carboxylate + Hydroquinone (R01253, EC 1.5.5.2). Catalysed by RHH-type transcriptional regulator, proline utilization regulon repressor / proline dehydrogenase / delta 1-pyrroline-5-carboxylate dehydrogenase: OU5_3011.
* ATP + Glycerol <=> ADP + sn-Glycerol 3-phosphate (R00847, EC 2.7.1.30). Catalysed by glycerol kinase: glpK (OU5_4753).
* Links D-Glyceraldehyde and D-Glycerate. D-Glyceraldehyde + NAD+ + H2O <=> D-Glycerate + NADH + H+ (R01752, EC 1.2.1.3). Catalysed by aldehyde dehydrogenase (NAD+): OU5_0013, OU5_1974, OU5_6057.
* Links Triacylglycerol and 1,2-Diacyl-sn-glycerol. Triacylglycerol + H2O <=> 1,2-Diacyl-sn-glycerol + Fatty acid (R02250, EC 3.1.1.3). Catalysed by triacylglycerol lipase: OU5_0118, OU5_2885.
* CDP-diacylglycerol <=> Phosphatidylserine. CDP-diacylglycerol + L-Serine <=> CMP + Phosphatidylserine (R01800, EC 2.7.8.8). Catalysed by CDP-diacylglycerol---serine O-phosphatidyltransferase: OU5_0542; CDP-diacylglycerol---serine O-phosphatidyltransferase: OU5_4403.
* Phosphatidylserine <=> Phosphatidylethanolamine. Phosphatidylserine <=> Phosphatidylethanolamine + CO2 (R02055, EC 4.1.1.65). Catalysed by phosphatidylserine decarboxylase: psd (OU5_2950).
* Phosphatidate <=> CDP-diacylglycerol. CTP + Phosphatidate <=> Diphosphate + CDP-diacylglycerol (R01799, EC 2.7.7.41). Catalysed by phosphatidate cytidylyltransferase: OU5_2293, OU5_5897.
* CDP-diacylglycerol <=> Phosphatidylcholine. CDP-diacylglycerol + Choline <=> CMP + Phosphatidylcholine (R05794, EC 2.7.8.24). Catalysed by phosphatidylcholine synthase: OU5_5911.
* Phosphatidate <=> 1-Acyl-sn-glycerol 3-phosphate. Phosphatidate + CoA <=> 1-Acyl-sn-glycerol 3-phosphate + Acyl-CoA (R02241, EC 2.3.1.51). Catalysed by 1-acyl-sn-glycerol-3-phosphate acyltransferase: OU5_3442, OU5_5363.
* 1,2-Diacyl-sn-glycerol <=> Phosphatidate. ATP + 1,2-Diacyl-sn-glycerol <=> ADP + Phosphatidate (R02240, EC 2.7.1.107). Catalysed by diacylglycerol kinase (ATP): OU5_2232.
* ADP <=> ATP. ATP + NDP <=> ADP + Nucleoside triphosphate (R00331, EC 2.7.4.6). Catalysed by nucleoside-diphosphate kinase: ndk (OU5_4652).
* L-Glutamate 5-semialdehyde <=> L-Glutamyl 5-phosphate. L-Glutamate 5-semialdehyde + Orthophosphate + NADP+ <=> L-Glutamyl 5-phosphate + NADPH + H+ (R03313, EC 1.2.1.41). Catalysed by glutamate-5-semialdehyde dehydrogenase: OU5_0810, proA (OU5_4206).

Name of this pathway: Biosynthesis of secondary metabolites - Pseudomonas mandelii
KEGG pathway pman01110
